119 (SBRG/bigg_models): Alanine and Aspartate Metabolism
Organism: an organism or community that the file does not name
10 reactions and 13 genes.

1. Alanine racemase (ALAR), EC 5.1.1.1
   L-Alanine ⇌ D-Alanine  (cytosol)
   Genes: BWG_1015 or BWG_3766

2. D-Amino acid dehydrogenase (DAAD), EC 1.4.99.1
   D-Alanine + FAD + H2O → FADH2 + Pyruvate + Ammonium  (cytosol)
   Genes: BWG_1014

3. L-alanine transaminase (ALATA_L), EC 2.6.1.2
   L-Alanine + 2-Oxoglutarate ⇌ L-Glutamate + Pyruvate  (cytosol)
   Genes: BWG_2064 or BWG_2147

4. Aspartate transaminase (ASPTA), EC 2.6.1.1
   2-Oxoglutarate + L-Aspartate ⇌ L-Glutamate + Oxaloacetate  (cytosol)
   Genes: BWG_0780

5. L-asparaginase (ASNNpp), EC 3.5.1.1, 3.5.1.38, 3.5.5.4
   L-Asparagine + H2O → Ammonium + L-Aspartate  (periplasm)
   Genes: BWG_2679

6. VPAMT
   3-Methyl-2-oxobutanoate + L-Alanine → L-Valine + Pyruvate  (cytosol)
   Genes: BWG_3262

7. L-asparaginase (ASNN), EC 3.5.1.1, 3.5.1.38, 3.5.5.4
   L-Asparagine + H2O → Ammonium + L-Aspartate  (cytosol)
   Genes: BWG_1580 or BWG_0681

8. Asparagine synthase (glutamine-hydrolysing) (ASNS1), EC 6.3.5.4
   ATP + L-Glutamine + H2O + L-Aspartate → AMP + L-Glutamate + H+ + Diphosphate + L-Asparagine  (cytosol)
   Genes: BWG_0534

9. Asparagine synthetase (ASNS2), EC 6.3.1.1, 6.3.5.4
   L-Aspartate + Ammonium + ATP → H+ + AMP + Diphosphate + L-Asparagine  (cytosol)
   Genes: BWG_3435

10. L-aspartase (ASPT), EC 4.3.1.1
   L-Aspartate → Ammonium + Fumarate  (cytosol)
   Genes: BWG_3852

Genes: BWG_1015, BWG_3766, BWG_2064, BWG_2147, BWG_1580, BWG_0681, BWG_2679, BWG_0534, BWG_3435, BWG_3852, BWG_0780, BWG_1014, BWG_3262